One subsystem of blankName (MetNetComp/sbml2escher), a genome-scale metabolic model of Homo sapiens: 18 reactions.

reaction | equation | compartment | EC | gene rule | PMID
MAR09725 | NADP+ [cytosol] + NADPH [nucleus] <=> NADP+ [nucleus] + NADPH [cytosol] | several | - | - | -
MAR00023 | 11-cis-retinol [cytosol] + 18-hydroxy-all-trans-retinoate [cytosol] + 18-hydroxy-all-trans-retinoate [endoplasmic reticulum] + 4-hydroxyvitamin A1 [cytosol] + 4-hydroxyvitamin A1 [endoplasmic reticulum] + 4-OH-13-cis-retinal [cytosol] + 4-OH-13-cis-retinal [endoplasmic reticulum] + 4-OH-retinal [cytosol] + 4-OH-retinal [endoplasmic reticulum] + 4-oxo-13-cis-retinoate [endoplasmic reticulum] + 4-oxo-9-cis-retinal [cytosol] + 4-oxo-9-cis-retinal [endoplasmic reticulum] + 4-oxo-9-cis-retinoyl-beta-glucuronide [cytosol] + 4-oxo-9-cis-retinoyl-beta-glucuronide [endoplasmic reticulum] + 4-oxo-all-trans-retinoate [cytosol] + 4-oxo-all-trans-retinoate [endoplasmic reticulum] + 4-oxoretinol [cytosol] + 5,8-epoxy-13-cis-retinoate [cytosol] + 9-cis-retinol [cytosol] + N-retinylidene-N-retinylethanolamine [cytosol] => vitamin A derivatives [cytosol] | several | - | - | -
MAR00022 | [protein]-N6-(lipoyl)lysine [cytosol] + biotin [cytosol] + CoA [cytosol] + cobamide-coenzyme [mitochondria] + cytochrome-C [mitochondria] + FADH2 [cytosol] + L-carnitine [cytosol] + NADH [cytosol] + NADPH [cytosol] + riboflavin [cytosol] + tetrahydrobiopterin [cytosol] + THF [cytosol] + ubiquinol [mitochondria] + 0.1 vitamin A derivatives [cytosol] + 0.1 vitamin D derivatives [cytosol] + 0.1 vitamin E derivatives [cytosol] => cofactors and vitamins [cytosol] | several | - | - | -
MAR00021 | alanine [cytosol] + arginine [cytosol] + asparagine [cytosol] + aspartate [cytosol] + cholesterol [cytosol] + cholesterol-ester pool [endoplasmic reticulum] + CL pool [cytosol] + cysteine [cytosol] + DNA [nucleus] + DNA-5-methylcytosine [nucleus] + glutamate [cytosol] + glutamine [cytosol] + glycine [cytosol] + histidine [cytosol] + isoleucine [cytosol] + leucine [cytosol] + lipid droplet [cytosol] + lysine [cytosol] + methionine [cytosol] + phenylalanine [cytosol] + phosphatidate-LD-TAG pool [cytosol] + PI pool [cytosol] + proline [cytosol] + RNA [cytosol] + serine [cytosol] + SM pool [cytosol] + threonine [cytosol] + tryptophan [cytosol] + tyrosine [cytosol] + valine [cytosol] + glycogen [cytosol] + cofactors and vitamins [cytosol] => biomass [cytosol] | several | - | - | - Closed in the default model.
HMR Biomass Renal Cancer Reaction | 0.0031466 1,2-diacylglycerol-LD-TAG pool [cytosol] + 0.0012642 2-lysolecithin pool [cytosol] + 0.11871 alanine [cytosol] + 0.0009274 arginine [cytosol] + 0.012056 asparagine [cytosol] + 0.69277 aspartate [cytosol] + 0.0082708 cholesterol [cytosol] + 0.0065713 cholesterol-ester pool [endoplasmic reticulum] + 0.00057356 CL pool [cytosol] + 0.0012056 cysteine [cytosol] + 0.007581 DNA [nucleus] + 0.16786 glutamate [cytosol] + 0.19104 glutamine [cytosol] + 0.13911 glycine [cytosol] + 0.028749 histidine [cytosol] + 0.0037096 isoleucine [cytosol] + 0.011129 leucine [cytosol] + 0.009274 lysine [cytosol] + 0.0018548 methionine [cytosol] + 0.017171 PC-LD pool [cytosol] + 0.020051 PE-LD pool [cytosol] + 0.0037096 phenylalanine [cytosol] + 0.016414 phosphatidate-LD-TAG pool [cytosol] + 0.0030972 PI pool [cytosol] + 0.017992 proline [cytosol] + 0.005891 PS-LD pool [cytosol] + 0.0308145 RNA [cytosol] + 0.037096 serine [cytosol] + 0.0024143 SM pool [cytosol] + 0.027482 TAG-LD pool [cytosol] + 0.020403 threonine [cytosol] + 0.0009274 tryptophan [cytosol] + 0.0055644 tyrosine [cytosol] + 0.012056 valine [cytosol] + 0.26551 glycogen [cytosol] + 0.001 cofactors and vitamins [cytosol] + 0.0038601 1-acylglycerol-3P pool [cytosol] => biomass [cytosol] | several | 2.5.1.18 | - | - Closed in the default model.
MAR00033 | 24-oxo-1alpha,23,25-trihydroxyvitamin D3 [cytosol] + 24-oxo-1alpha,23,25-trihydroxyvitamin D3 [mitochondria] + 25-hydroxyvitamin D3-26,23-lactone [cytosol] + 25-hydroxyvitamin D3-26,23-lactone [mitochondria] => vitamin D derivatives [cytosol] | several | - | - | -
MAR00034 | 3-carboxy-alpha-chromanol + gamma-CEHC-glucuronide => vitamin E derivatives | cytosol | - | - | -
MAR00035 | (1aalpha,2beta,3alpha,11calpha)-1a,2,3,11c-tetrahydro-6,11-dimethylbenzo[6,7]phenanthro[3,4-b]oxirene-2,3-diol [cytosol] + (1R)-hydroxy-(2R)-glutathionyl-1,2-dihydronaphthalene [cytosol] + (1S)-hydroxy-(2S)-glutathionyl-1,2-dihydronaphthalene [cytosol] + 1,2-dihydroxy-3,4-epoxy-1,2,3,4-tetrahydronaphthalene [cytosol] + 1,2-naphthoquinone [cytosol] + 1,4-naphthoquinone [cytosol] + 1-naphthylamine [cytosol] + 1-nitro-5,6-dihydroxy-dihydronaphthalene [cytosol] + 1-nitro-5-glutathionyl-6-hydroxy-5,6-dihydronaphthalene [cytosol] + 1-nitro-5-hydroxy-6-glutathionyl-5,6-dihydronaphthalene [cytosol] + 1-nitro-7-glutathionyl-8-hydroxy-7,8-dihydronaphthalene [cytosol] + 1-nitro-7-hydroxy-8-glutathionyl-7,8-dihydronaphthalene [cytosol] + 2,2-dichloro-1,1-ethanediol [cytosol] + 2,3-dihydro-2-S-glutathionyl-3-hydroxy bromobenzene [cytosol] + 2-bromophenol [cytosol] + 3,4-dihydro-3-hydroxy-4-S-glutathionyl bromobenzene [cytosol] + 3-succinoylpyridine [cytosol] + 4-(methylnitrosamino)-1-(1-oxido-3-pyridinyl)-1-butanone [cytosol] + 4-(methylnitrosamino)-1-(3-pyridyl)-1-butanol glucuronide [cytosol] + 4-(methylnitrosamino)-1-(3-pyridyl-N-oxide)-1-butanol [cytosol] + 4,5-dihydro-4-hydroxy-5-S-glutathionyl-benzo[a]pyrene [cytosol] + 4-bromo-3,5-cyclohexadiene-1,2-dione [cytosol] + 6-[2,3-dihydroxy-1-(hydroxymethyl)propyl]-1,2-dihydro-7-hydroxy-9-methoxy-cyclopenta[c][1]benzopyran-3,4-dione [cytosol] + 7,8-dihydro-7-hydroxy-8-S-glutathionyl-benzo[a]pyrene [cytosol] + 7-hydroxymethyl-12-methylbenz[a]anthracene sulfate [cytosol] + 9-hydroxybenzo[a]pyrene-4,5-oxide [cytosol] + aflatoxin B1-endo-8,9-epoxide [cytosol] + aflatoxin B1-exo-8,9-epoxide-GSH [cytosol] + aflatoxin M1-8,9-epoxide [cytosol] + aflatoxin Q1 [cytosol] + benzo[a]pyrene-7,8-dihydrodiol-9,10-oxide [cytosol] + dichloroacetate [cytosol] + gamma-hydroxy-3-pyridinebutanoate [cytosol] + 2 hydrobromic acid [cytosol] + hydrochloride [cytosol] + nitrogen [cytosol] + NNAL-N-glucuronide [cytosol] + N-nitrosomethanamine [cytosol] + S-(1,2-dichlorovinyl)glutathione [cytosol] + S-(2,2-dichloro-1-hydroxy)ethyl glutathione [cytosol] + S-(2-hydroxyethyl)glutathione [cytosol] + trans-5,6-dihydro-5,6-dihydroxy-7,12-dimethylbenz[a]anthracene [cytosol] + trichloroethanol glucuronide [cytosol] => xenobiotics [extracellular] | several | - | - | -
MAR00036 | (11R)-HPETE [cytosol] + (13E)-11alpha-hydroxy-9,15-dioxoprost-13-enoate [cytosol] + (13E)-tetranor-16-carboxy-LTE4 [peroxisome] + (18R)-HEPE [cytosol] + 10,11-dihydro-12R-hydroxy-LTC4 [cytosol] + 10,11-dihydro-12R-hydroxy-LTC4 [mitochondria] + 10,11-dihydro-12R-hydroxy-LTC4 [peroxisome] + 10-HETE [cytosol] + 10-HETE [endoplasmic reticulum] + 10-hydroxy-octadec-(12Z)-enoate-9-beta-D-glucuronide [cytosol] + 10-hydroxy-octadec-(12Z)-enoate-9-beta-D-glucuronide [endoplasmic reticulum] + 11,12,15-THETA [cytosol] + 11,12-DHET [cytosol] + 11,12-dihydroxy-(5E,7E,9E,14Z)-eicosatetraenoate [cytosol] + 11,14,15-THETA [cytosol] + 11,15-cyclo-8,12,14-trihydroxy-(5Z,9E)-eicosadienoic acid [cytosol] + 11beta-hydroxyandrost-4-ene-3,17-dione [cytosol] + 11beta-hydroxyandrost-4-ene-3,17-dione [mitochondria] + 11beta-hydroxyandrost-4-ene-3,17-dione [endoplasmic reticulum] + 11-dehydro-thromboxane B2 [cytosol] + 11-HETE [cytosol] + 11-HpODE [cytosol] + 11-trans-LTE4 [cytosol] + 12(R)-HPETE [cytosol] + 12(S)-HHT [cytosol] + 12,20-diHETE [cytosol] + 12,20-diHETE [endoplasmic reticulum] + 12,20-dioxo-LTB4 [cytosol] + 12-epi-LTB4 [cytosol] + 12-hetre [cytosol] + 12-hydroperoxyeicosatetraenoate-glyceryl-ester [cytosol] + 12-hydroxy-13-O-D-glucuronoside-octadec-(9Z)-enoate [cytosol] + 12-hydroxy-13-O-D-glucuronoside-octadec-(9Z)-enoate [endoplasmic reticulum] + 12-hydroxy-arachidonate [endoplasmic reticulum] + 12-O-D-glucuronoside-13-hydroxyoctadec-(9Z)-enoate [cytosol] + 12-O-D-glucuronoside-13-hydroxyoctadec-(9Z)-enoate [endoplasmic reticulum] + 12-oxo-10,11-dihydro-20-COOH-LTB4 [cytosol] + 12-oxo-10,11-dihydro-20-COOH-LTB4 [endoplasmic reticulum] + 12-oxo-c-LTB3 [endoplasmic reticulum] + 12-oxoETE [cytosol] + 13(S)-HODE [cytosol] + 13,14-dihydro-15-keto-PGD2 [cytosol] + 13,14-dihydro-lipoxin A4 [cytosol] + 13-cis-retinoyl-beta-D-glucuronide [endoplasmic reticulum] + 13-HETE [cytosol] + 14,15-DHET [cytosol] + 14,15-EET [endoplasmic reticulum] + 15(S)-HEPE [cytosol] + 15(S)-HETrE [cytosol] + 15-deoxy-delta-12,14-PGD2 [cytosol] + 15-deoxy-delta-12,14-PGJ2 [cytosol] + 15-deoxy-PGD2 [cytosol] + 15-epi-lipoxin A4 [cytosol] + 15-epi-lipoxin A4 [peroxisome] + 15-epi-lipoxin A4 [endoplasmic reticulum] + 15-epi-lipoxin A5 [cytosol] + 15-epi-lipoxin A5 [peroxisome] + 15-epi-lipoxin A5 [endoplasmic reticulum] + 15-epi-lipoxin B4 [cytosol] + 15-epi-lipoxin B4 [peroxisome] + 15-epi-lipoxin B4 [endoplasmic reticulum] + 15-epi-lipoxin B5 [cytosol] + 15-epi-lipoxin B5 [peroxisome] + 15-epi-lipoxin B5 [endoplasmic reticulum] + 15-keto-prostaglandin F2alpha [cytosol] + 15-oxo-prostaglandin E2-glyceryl ester [cytosol] + 16(R)-HETE [cytosol] + 16,18-oxo-18-CoA-dinor-LTE4 [peroxisome] + 17-HETE [cytosol] + 18-COOH-LTB4 [mitochondria] + 18-COOH-LTE4 [peroxisome] + 18-HETE [cytosol] + 18-hydroxy-arachidonate [endoplasmic reticulum] + 19(S)-HETE [cytosol] + 20-hydroxy-5S-HETE [cytosol] + 20-hydroxy-LTB5 [cytosol] + 20-hydroxy-LTB5 [endoplasmic reticulum] + 20-OH-hepoxilin A3 [cytosol] + 20-OH-hepoxilin A3 [endoplasmic reticulum] + 20-trihydroxy-LTB4 [cytosol] + 3(S),10(R)-OH-octadeca-6-trans-4,12-cis-trienoate [mitochondria] + 3(S),10(R)-OH-octadeca-6-trans-4,12-cis-trienoate [peroxisome] + 5(S),6(S)-epoxy-15(R)-HEPE [nucleus] + 5(S)-HEPE [peroxisome] + 5(S)-HpEPE [nucleus] + 5,12,18R-TriHEPE [cytosol] + 5,12,20-TriHETE [cytosol] + 5,12-dihydroxy-(6E)-LTB5 [cytosol] + 5,15-DiHETE [cytosol] + 5,6-DHET [cytosol] + 5,6-EET [endoplasmic reticulum] + 5,6-epoxy-(8Z)-tetradecenoic acid [cytosol] + 5-oxo-12(R)-hydroxy-eicosa-(8E,10E,14Z)-trienoyl-CoA [cytosol] + 5-oxo-12(R)-hydroxy-eicosa-(8E,10E,14Z)-trienoyl-CoA [endoplasmic reticulum] + 5-oxo-12(S)-hydroxy-eicosa-(8E,10E,14Z)-trienoyl-CoA [cytosol] + 5-oxo-12(S)-hydroxy-eicosa-(8E,10E,14Z)-trienoyl-CoA [endoplasmic reticulum] + 6,7-dihydro-12-epi-LTB4 [cytosol] + 6,7-dihydro-12-epi-LTB4 [mitochondria] + 6,7-dihydro-12-epi-LTB4 [peroxisome] + 6,7-dihydro-LTB4 [cytosol] + 6,7-dihydro-LTB4 [mitochondria] + 6,7-dihydro-LTB4 [peroxisome] + 6,7-dihydro-LTB4 [endoplasmic reticulum] + 6-oxo-prostaglandin E1 [cytosol] + 6-oxo-prostaglandin F1alpha [endoplasmic reticulum] + 6-trans-12-epi-LTB4 [cytosol] + 6-trans-12-epi-LTB4 [mitochondria] + 6-trans-12-epi-LTB4 [peroxisome] + 6-trans-LTB4 [cytosol] + 6-trans-LTB4 [mitochondria] + 6-trans-LTB4 [peroxisome] + 7-HETE [cytosol] + 8(S)-HETE [cytosol] + 8,9-DHET [cytosol] + 8,9-EET [endoplasmic reticulum] + 8,9-epoxy-(5Z)-tetradecenoic acid [cytosol] + 8-HETE [cytosol] + 9-HETE [cytosol] + hepoxilin A3-c [cytosol] + hepoxilin A3-c [peroxisome] + leukotriene D5 [cytosol] + lipoxin A4 [nucleus] + lipoxin A4 [peroxisome] + lipoxin A4 [endoplasmic reticulum] + lipoxin B4 [peroxisome] + lipoxin B4 [endoplasmic reticulum] + malonic-dialdehyde [cytosol] + N-acetyl-LTE4 [cytosol] + N-acetyl-LTE4 [nucleus] + omega-carboxy-trinor-LTB4 [mitochondria] + omega-carboxy-trinor-LTB4 [peroxisome] + prostaglandin E2 [endoplasmic reticulum] + prostaglandin E3 [nucleus] + prostaglandin H1 [endoplasmic reticulum] + prostaglandin J2 [endoplasmic reticulum] + prostaglandin-PGB2-glyceryl ester [cytosol] + prostaglandin-PGE2-1-glyceryl ester [cytosol] + prostaglandin-PGE2-3-glyceryl ester [cytosol] + S-(11-hydroxy-9-deoxy-delta12-PGD2)-glutathione [cytosol] + S-(11-OH-9-deoxy-delta9,12-PGD2)-glutathione [cytosol] + S-(PGA1)-glutathione [cytosol] + S-(PGA2)-glutathione [cytosol] + S-(PGJ2)-glutathione [cytosol] + trioxilin A3 [cytosol] + trioxilin A3 [peroxisome] + trioxilin A3 [endoplasmic reticulum] + trioxilin B3 [cytosol] => arachidonate derivatives [extracellular] | several | - | - | -
MAR00037 | 16alpha-hydroxyestrone [cytosol] + 16alpha-hydroxyestrone [endoplasmic reticulum] + 19-hydroxytestosterone [endoplasmic reticulum] + 21-hydroxyallopregnanolone [cytosol] + 27alpha-hydroxy-7-dehydrocholesterol [cytosol] + 2-hydroxy-17beta-estradiol-1-S-glutathione [cytosol] + 2-hydroxy-17beta-estradiol-1-S-glutathione [mitochondria] + 2-hydroxy-17beta-estradiol-1-S-glutathione [peroxisome] + 2-hydroxy-17beta-estradiol-1-S-glutathione [endoplasmic reticulum] + 2-hydroxy-17beta-estradiol-4-S-glutathione [cytosol] + 2-hydroxy-17beta-estradiol-4-S-glutathione [mitochondria] + 2-hydroxy-17beta-estradiol-4-S-glutathione [peroxisome] + 2-hydroxy-17beta-estradiol-4-S-glutathione [endoplasmic reticulum] + 2-hydroxy-3-methoxy-17beta-estradiol [cytosol] + 2-hydroxy-3-methoxyestrone [cytosol] + 2-hydroxyestradiol-17beta [lysosome] + 2-hydroxyestradiol-17beta [endoplasmic reticulum] + 2-hydroxyestrone-1-S-glutathione [cytosol] + 2-hydroxyestrone-1-S-glutathione [mitochondria] + 2-hydroxyestrone-1-S-glutathione [peroxisome] + 2-hydroxyestrone-1-S-glutathione [endoplasmic reticulum] + 2-hydroxyestrone-4-S-glutathione [cytosol] + 2-hydroxyestrone-4-S-glutathione [mitochondria] + 2-hydroxyestrone-4-S-glutathione [peroxisome] + 2-hydroxyestrone-4-S-glutathione [endoplasmic reticulum] + 2-methoxyestradiol-17beta [cytosol] + 2-methoxyestrone [cytosol] + 2-methoxyestrone [endoplasmic reticulum] + 3alpha,7alpha,12alpha,25-tetrahydroxy-5beta-cholestane-24-one [endoplasmic reticulum] + 3-monoiodo-L-thyronine [endoplasmic reticulum] + 3-O-methyldopa [cytosol] + 4-(2-amino-3-hydroxyphenyl)-4-oxobutanoic acid-O-glucoside [cytosol] + 4-(methylnitrosamino)-1-(1-oxido-3-pyridinyl)-1-butanone [cytosol] + 4,6,7-trihydroxy-1,2,3,4-tetrahydroisoquinoline [cytosol] + 4,6-dihydroxyquinoline [cytosol] + 4,8-dihydroxyquinoline [cytosol] + 4-hydroxy-17beta-estradiol-2-S-glutathione [cytosol] + 4-hydroxy-17beta-estradiol-2-S-glutathione [mitochondria] + 4-hydroxy-17beta-estradiol-2-S-glutathione [peroxisome] + 4-hydroxy-17beta-estradiol-2-S-glutathione [endoplasmic reticulum] + 4-hydroxy-2-nonenal [cytosol] + 4-hydroxyestrone-2-S-glutathione [cytosol] + 4-hydroxyestrone-2-S-glutathione [mitochondria] + 4-hydroxyestrone-2-S-glutathione [peroxisome] + 4-hydroxyestrone-2-S-glutathione [endoplasmic reticulum] + 4-methoxy-17beta-estradiol [cytosol] + 4-methoxyestrone [cytosol] + allopregnanolone [cytosol] + estrone-2,3-semiquinone [endoplasmic reticulum] + estrone-3,4-semiquinone [endoplasmic reticulum] + methaneselenol [cytosol] => steroids [extracellular] | several | - | - | -
Generic Human Biomass Reaction | 0.505626 alanine [cytosol] + 0.35926 arginine [cytosol] + 0.279425 asparagine [cytosol] + 0.352607 aspartate [cytosol] + 20.7045 ATP [cytosol] + 0.020401 cholesterol [cytosol] + 0.011658 CL pool [cytosol] + 0.039036 CTP [cytosol] + 0.046571 cysteine [cytosol] + 0.013183 dATP [nucleus] + 0.009442 dCTP [nucleus] + 0.009898 dGTP [nucleus] + 0.013091 dTTP [nucleus] + 0.275194 glucose-6-phosphate [cytosol] + 0.385872 glutamate [cytosol] + 0.325996 glutamine [cytosol] + 0.538891 glycine [cytosol] + 0.036117 GTP [cytosol] + 20.6508 H2O [cytosol] + 0.126406 histidine [cytosol] + 0.286078 isoleucine [cytosol] + 0.545544 leucine [cytosol] + 0.592114 lysine [cytosol] + 0.153018 methionine [cytosol] + 0.154463 PC-LD pool [cytosol] + 0.055374 PE-LD pool [cytosol] + 0.259466 phenylalanine [cytosol] + 0.023315 PI pool [cytosol] + 0.412484 proline [cytosol] + 0.005829 PS-LD pool [cytosol] + 0.392525 serine [cytosol] + 0.017486 SM pool [cytosol] + 0.31269 threonine [cytosol] + 0.013306 tryptophan [cytosol] + 0.159671 tyrosine [cytosol] + 0.053446 UTP [cytosol] + 0.352607 valine [cytosol] + 0.002914 PG-CL pool [cytosol] => 20.6508 ADP [cytosol] + 20.6508 H+ [cytosol] + 20.6508 Pi [cytosol] + biomass [cytosol] | several | - | - | - Closed in the default model.
Biomass maintenance reaction without replication precursors | 0.50563 alanine + 0.35926 arginine + 0.27942 asparagine + 0.35261 aspartate + 20.7045 ATP + 0.020401 cholesterol + 0.011658 CL pool + 0.039036 CTP + 0.046571 cysteine + 0.27519 glucose-6-phosphate + 0.38587 glutamate + 0.326 glutamine + 0.53889 glycine + 0.036117 GTP + 20.6508 H2O + 0.12641 histidine + 0.28608 isoleucine + 0.54554 leucine + 0.59211 lysine + 0.15302 methionine + 0.15446 PC-LD pool + 0.055374 PE-LD pool + 0.25947 phenylalanine + 0.023315 PI pool + 0.41248 proline + 0.005829 PS-LD pool + 0.39253 serine + 0.017486 SM pool + 0.31269 threonine + 0.013306 tryptophan + 0.15967 tyrosine + 0.053446 UTP + 0.35261 valine + 0.002914 PG-CL pool => 20.6508 ADP + 20.6508 H+ + 20.6508 Pi + biomass | cytosol | - | - | - Closed in the default model.
Biomass maintenance reaction without replication, transcription, and translation precursors | 20.7045 ATP + 0.020401 cholesterol + 0.011658 CL pool + 0.27519 glucose-6-phosphate + 20.6508 H2O + 0.15446 PC-LD pool + 0.055374 PE-LD pool + 0.023315 PI pool + 0.005829 PS-LD pool + 0.017486 SM pool + 0.002914 PG-CL pool => 20.6508 ADP + 20.6508 H+ + 20.6508 Pi + biomass | cytosol | - | - | - Closed in the default model.
Protein pool for biomass reaction | 0.0721 glycyl-tRNA(gly) + 0.0801 L-alanyl-tRNA(ala) + 0.0512 L-arginyl-tRNA(arg) + 0.0375 L-asparaginyl-tRNA(asn) + 0.0556 L-aspartyl-tRNA(asp) + 0.0183 L-cysteinyl-tRNA(cys) + 0.0428 L-glutaminyl-tRNA(gln) + 0.0783 L-glutamyl-tRNA(glu) + 0.0228 L-histidyl-tRNA(his) + 0.0442 L-isoleucyl-tRNA(ile) + 0.0911 L-leucyl-tRNA(leu) + 0.0719 L-lysyl-tRNA(lys) + 0.0222 L-methionyl-tRNA(met) + 0.0368 L-phenylalanyl-tRNA(phe) + 0.051 L-prolyl-tRNA(pro) + 0.0661 L-seryl-tRNA(ser) + 0.0535 L-threonyl-tRNA(thr) + 0.0098 L-tryptophanyl-tRNA(trp) + 0.0281 L-tyrosyl-tRNA(tyr) + 0.0667 L-valyl-tRNA(val) => 0.0801 tRNA(ala) + 0.0512 tRNA(arg) + 0.0375 tRNA(asn) + 0.0556 tRNA(asp) + 0.0183 tRNA(cys) + 0.0428 tRNA(gln) + 0.0783 tRNA(glu) + 0.0721 tRNA(gly) + 0.0228 tRNA(his) + 0.0442 tRNA(ile) + 0.0911 tRNA(leu) + 0.0719 tRNA(lys) + 0.0222 tRNA(met) + 0.0368 tRNA(phe) + 0.051 tRNA(pro) + 0.0661 tRNA(ser) + 0.0535 tRNA(thr) + 0.0098 tRNA(trp) + 0.0281 tRNA(tyr) + 0.0667 tRNA(val) + protein pool biomass | cytosol | - | - | -
Generic human cell biomass reaction | 45 ATP [cytosol] + 0.0267 DNA [nucleus] + 45 H2O [cytosol] + 0.1124 RNA [cytosol] + 0.4062 glycogen [cytosol] + 0.0012 cofactor pool biomass [cytosol] + 5.3375 protein pool biomass [cytosol] + 0.2212 lipid pool biomass [cytosol] + 0.4835 metabolite pool biomass [cytosol] => 45 ADP [cytosol] + 45 H+ [cytosol] + 45 Pi [cytosol] + biomass [cytosol] | several | - | - | -
Lipid pool for biomass reaction | 0.1155 cholesterol + 0.0115 cholesterol-ester pool + 0.0205 CL pool + 0.5029 PC-LD pool + 0.1905 PE-LD pool + 0.0692 PI pool + 0.019 PS-LD pool + 0.0613 SM pool + 0.0096 PG-CL pool => lipid pool biomass | cytosol | - | - | -
Small metabolite pool for biomass reaction | 0.0043 (S)-dihydroorotate + 0.0014 2,3-bisphospho-D-glycerate + 0.0022 3-phospho-D-glycerate + 0.0025 3-phosphoserine + 0.0002 acetyl-CoA + 0.0033 ADP + 0.0046 AKG + 0.0404 alanine + 0.0002 AMP + 0.0015 arginine + 0.0012 asparagine + 0.0865 aspartate + 0.0271 ATP + 0.0034 citrate + 0.0234 CoA + 0.0052 CTP + 0.0005 cysteine + 0.0001 dAMP + 0.0002 dCMP + 0.0094 DHAP + 0.0088 fructose-1,6-bisphosphate + 0.0006 fructose-6-phosphate + 0.0028 fumarate + 0.0008 D-glyceraldehyde 3-phosphate + 0.0002 GDP + 0.0039 glucose-6-phosphate + 0.3694 glutamate + 0.0998 glutamine + 0.0215 glycine + 0.0001 GMP + 0.0179 GSH + 0.0001 GSSG + 0.0039 GTP + 0.0024 histidine + 0.0002 isocitrate + 0.0102 isoleucine + 0.0102 leucine + 0.0029 lysine + 0.0081 malate + 0.0037 methionine + 0.0029 NAD+ + 0.0004 NADH + 0.0002 NADP+ + 0.0004 NADPH + 0.0049 phenylalanine + 0.0102 phenylpyruvate + 0.0071 proline + 0.034 pyruvate + 0.0002 ribose-5-phosphate + 0.0282 serine + 0.0388 threonine + 0.001 tryptophan + 0.0054 tyrosine + 0.0008 UDP + 0.0088 UDP-glucose + 0.0006 UDP-glucuronate + 0.052 UDP-N-acetylglucosamine + 0.0102 UTP + 0.0088 valine => metabolite pool biomass | cytosol | - | - | -
Cofactors and vitamins pool for biomass reaction | 0.0345 11-cis-retinol [cytosol] + 0.0172 18-hydroxy-all-trans-retinoate [cytosol] + 0.0172 18-hydroxy-all-trans-retinoate [endoplasmic reticulum] + 0.0172 24-oxo-1alpha,23,25-trihydroxyvitamin D3 [cytosol] + 0.0172 24-oxo-1alpha,23,25-trihydroxyvitamin D3 [mitochondria] + 0.0172 25-hydroxyvitamin D3-26,23-lactone [cytosol] + 0.0172 25-hydroxyvitamin D3-26,23-lactone [mitochondria] + 0.0345 3-carboxy-alpha-chromanol [cytosol] + 0.0172 4-hydroxyvitamin A1 [cytosol] + 0.0172 4-hydroxyvitamin A1 [endoplasmic reticulum] + 0.0172 4-OH-13-cis-retinal [cytosol] + 0.0172 4-OH-13-cis-retinal [endoplasmic reticulum] + 0.0172 4-OH-retinal [cytosol] + 0.0172 4-OH-retinal [endoplasmic reticulum] + 0.0345 4-oxo-13-cis-retinoate [endoplasmic reticulum] + 0.0172 4-oxo-9-cis-retinal [cytosol] + 0.0172 4-oxo-9-cis-retinal [endoplasmic reticulum] + 0.0172 4-oxo-9-cis-retinoyl-beta-glucuronide [cytosol] + 0.0172 4-oxo-9-cis-retinoyl-beta-glucuronide [endoplasmic reticulum] + 0.0172 4-oxo-all-trans-retinoate [cytosol] + 0.0172 4-oxo-all-trans-retinoate [endoplasmic reticulum] + 0.0345 4-oxoretinol [cytosol] + 0.0345 5,8-epoxy-13-cis-retinoate [cytosol] + 0.0345 9-cis-retinol [cytosol] + 0.0345 biotin [cytosol] + 0.0345 cobamide-coenzyme [mitochondria] + 0.0345 FADH2 [cytosol] + 0.0345 gamma-CEHC-glucuronide [cytosol] + 0.0345 heme [mitochondria] + 0.0345 L-carnitine [cytosol] + 0.0345 lipoic acid [cytosol] + 0.0345 N-retinylidene-N-retinylethanolamine [cytosol] + 0.0345 pyridoxal-phosphate [cytosol] + 0.0345 riboflavin [cytosol] + 0.0345 tetrahydrobiopterin [cytosol] + 0.0345 THF [cytosol] + 0.0345 thiamin-PP [cytosol] + 0.0345 ubiquinol [mitochondria] => cofactor pool biomass [cytosol] | several | - | - | -

Subsystem: Artificial reactions